Lipids in Prevotella dentalis DSM 3688
Subsystem of EMBL GEMs Prevotella dentalis DSM 3688, a genome-scale metabolic model of Prevotella dentalis DSM 3688. It holds 3 reactions and 3 genes.
The model file names no subsystems; reactions are grouped by the subsystem or pathway that their identifiers have in BiGG, VMH, KEGG or MetaCyc, so a group may be only a fragment of its pathway.

1. Acetyl CoA C acyltransferase  decanoyl CoA, EC 2.3.1.16
   Acetyl-CoA + Decanoyl CoA <-> 3-Oxododecanoyl-CoA + CoA  (cytosol)

2. Acyl CoA dehydrogenase  decanoyl CoA, EC 1.1.1, 1.3.99.3
   NAD+ + Decanoyl CoA <-> Trans-Dec-2-enoyl-CoA + H+ + NADH  (cytosol)
   Genes: WP_005844575.1

3. B-ketoacyl synthetase (n-C14:0), EC 2.3.1.41
   Acetyl-CoA + 17 H+ + 6 Malonyl-CoA + 12 NADPH -> 6 CO2 + 7 CoA + 5 H2O + 12 NADP+ + Tetradecanoate (n-C14:0)  (cytosol)
   Genes: WP_005845351.1 and WP_005847356.1